Organism: Rattus norvegicus
Category: Metabolic

## Description
A triglyceride (TG, triacylglycerol, TAG, or triacylglyceride) is an ester derived from glycerol and three fatty acids. Triglycerides are the main constituents of body fat in humans and other animals, as well as vegetable fat. They are also present in the blood to enable the bidirectional transference of adipose fat and blood glucose from the liver, and are a major component of human skin oils (Wikipedia). De novo biosynthesis of triglycerides is also known as the phosphatidic acid pathway, and it is mainly associated with the liver and adipose tissue. All membrane-localized enzymes are coloured dark green in the image. First, dihydroxyacetone phosphate (or glycerone phosphate) from glycolysis is used by the cytosolic enzyme glycerol-3-phosphate dehydrogenase [NAD(+)] to synthesize sn-glycerol 3-phosphate. Second, the mitochondrial outer membrane enzyme glycerol-3-phosphate acyltransferase esterifies an acyl-group to the sn-1 position of sn-glycerol 3-phosphate to form 1-acyl-sn-glycerol 3-phosphate (lysophosphatidic acid or LPA). The next three steps are localized to the endoplasmic reticulum membrane. The enzyme 1-acyl-sn-glycerol-3-phosphate acyltransferase converts LPA into phosphatidic acid (1,2-diacyl-sn-glycerol 3-phosphate) by esterifying an acyl-group to the sn-2 position of the glycerol backbone. Next, magnesium-dependent phosphatidate phosphatase catalyzes the conversion of phosphatidic acid into diacylglycerol. Last, the enzyme diacylglycerol O-acyltransferase synthesizes triacylglycerol from diacylglycerol and a fatty acyl-CoA.

## Proteins
Glycerol-3-phosphate dehydrogenase [NAD(+)] (Gpd1l, D3ZAP9); Glycerol-3-phosphate acyltransferase 2, mitochondrial (Gpat2, D3ZI76); 1-acylglycerol-3-phosphate O-acyltransferase 1; Lipin 2; Diacylglycerol O-acyltransferase 1 (Dgat1, Q9ERM3)

## Metabolites
Coenzyme A; DG(18:3(9Z,12Z,15Z)/24:0/0:0); Dihydroxyacetone phosphate; Glycerol 3-phosphate; Hydrogen Ion; LPA(18:3(9Z,12Z,15Z)/0:0); NAD; NADH; PA(18:3(9Z,12Z,15Z)/24:0); Phosphate; TG(18:3(9Z,12Z,15Z)/24:0/24:0); Tetracosanoyl-CoA; Water; alpha-Linolenoyl-CoA

## Steps
1. NADH + Dihydroxyacetone phosphate + Hydrogen Ion => NAD + Glycerol 3-phosphate; catalyst: Glycerol-3-phosphate dehydrogenase [NAD(+)], cytoplasmic (Gpd1l)
2. alpha-Linolenoyl-CoA + Glycerol 3-phosphate => Coenzyme A + LPA(18:3(9Z,12Z,15Z)/0:0); catalyst: Glycerol-3-phosphate acyltransferase 2, mitochondrial (Gpat2)
3. Transport: LPA(18:3(9Z,12Z,15Z)/0:0) [Mitochondrial Outer Membrane] => LPA(18:3(9Z,12Z,15Z)/0:0) [Endoplasmic Reticulum Membrane]
4. Tetracosanoyl-CoA + LPA(18:3(9Z,12Z,15Z)/0:0) => Coenzyme A + PA(18:3(9Z,12Z,15Z)/24:0); catalyst: 1-acylglycerol-3-phosphate O-acyltransferase 1
5. Water + PA(18:3(9Z,12Z,15Z)/24:0) => DG(18:3(9Z,12Z,15Z)/24:0/0:0) + Phosphate; catalyst: Lipin 2
6. DG(18:3(9Z,12Z,15Z)/24:0/0:0) + Tetracosanoyl-CoA => Coenzyme A + TG(18:3(9Z,12Z,15Z)/24:0/24:0); catalyst: Diacylglycerol O-acyltransferase (Dgat1)

## Linked pathways
Glycolysis via Dihydroxyacetone phosphate

Pathway: De Novo Triacylglycerol Biosynthesis TG(18:3(9Z,12Z,15Z)/24:0/24:0) (SMP0091282, PW092302)